RNA degradation - Pseudomonas sp. DY-1
KEGG pathway psdy03018
Organism: Pseudomonas sp. DY-1 (Prokaryotes > Bacteria > other Gammaproteobacteria > Pseudomonas)
Derived from the reference map by orthology, which does not show that the pathway is active here.
Only part of this genome's gene assignments is listed here.
Class: Genetic Information Processing > Folding, sorting and degradation

[Genes]
* ppk1 (D6Z43_21105): polyphosphate kinase [K00937; EC 2.7.4.1]
* pnp (D6Z43_24040): polyribonucleotide nucleotidyltransferase [K00962; EC 2.7.7.8]
* rho (D6Z43_21120): transcription termination factor Rho [K03628]
* rhlB (D6Z43_13810): ATP-dependent RNA helicase RhlB [K03732; EC 5.6.2.7]
* dnaK (D6Z43_23925): molecular chaperone DnaK [K04043]
* groL (D6Z43_25185): chaperonin GroEL [K04077; EC 5.6.1.7]
* ppk2 (D6Z43_27240): polyphosphate kinase [K22468; EC 2.7.4.34]
